Purine metabolism in Vibrio vulnificus (strain MO6-24/O)
Subsystem of Path2Models BMID000000141023, a genome-scale metabolic model of Vibrio vulnificus (strain MO6-24/O). It holds 94 reactions and 149 genes.
The model assigns no subsystems; reactions are grouped by the KEGG pathway of their KEGG reaction, so a group may be only a fragment of its pathway. Arrows are two-way because the pipeline did not curate directions.

- pyruvate + ATP <-> H(+) + ADP + phosphoenolpyruvate in the intracellular. ATP:pyruvate 2-O-phosphotransferase (EC 2.7.1.40), encoded by VVMO6_01929 or VVMO6_02638 or VVMO6_03706 or VVMO6_02431 or VVMO6_03459 or MetaCyc_GJJH_3840_MONOMER or MetaCyc_GJJH_2005_MONOMER or MetaCyc_GJJH_2751_MONOMER.
- H(+) + pyruvate + GTP <-> H(+) + GDP(2-) + phosphoenolpyruvate in the intracellular. GTP:pyruvate 2-O-phosphotransferase (EC 2.7.1.40), encoded by VVMO6_01929 or VVMO6_02638 or VVMO6_03706 or VVMO6_02431.
- thioredoxin + GDP(2-) <-> thioredoxin disulfide + H2O + dGDP in the intracellular. 2'-Deoxyguanosine 5'-diphosphate:oxidized-thioredoxin 2'-oxidoreductase (EC 1.17.4.1), encoded by VVMO6_01974 or VVMO6_01975.
- dGDP + ADP <-> ATP + dGMP(2-) in the intracellular. ATP:dGMP phosphotransferase (EC 2.7.4.12, 2.7.4.8), encoded by VVMO6_02844.
- H2O + dGMP(2-) <-> 2'-deoxyguanosine + phosphate in the intracellular. 2'-Deoxyguanosine 5'-monophosphate phosphohydrolase (EC 3.1.3.2, 3.1.3.31, 3.1.3.5, 3.1.3.6, 3.6.1.11), encoded by VVMO6_00494 or VVMO6_02114 or VVMO6_02288 or VVMO6_03733.
- guanine + 2-deoxy-alpha-D-ribose 1-phosphate(2-) <-> 2'-deoxyguanosine + phosphate in the intracellular. Deoxyguanosine:orthophosphate ribosyltransferase (EC 2.4.2.1, 2.4.2.4), encoded by VVMO6_00625 or VVMO6_03310.
- H2O + dGTP(3-) <-> H(+) + triphosphate(4-) + 2'-deoxyguanosine in the intracellular. dGTP triphosphohydrolase (EC 3.1.5.1), encoded by VVMO6_00921 or VVMO6_02115 or MetaCyc_GJJH_994_MONOMER or MetaCyc_GJJH_2200_MONOMER.
- H(+) + dGMP(2-) + ADP <-> ATP + 2'-deoxyguanosine in the intracellular. ATP:deoxyguanosine 5'-phosphotransferase (EC 2.7.1.113, 2.7.1.74), encoded by VVMO6_00494 or VVMO6_02114 or VVMO6_02288 or VVMO6_03733.
- H2O + dGTP(3-) <-> H(+) + diphosphate(3-) + dGMP(2-) in the intracellular. 2'-Deoxyguanosine 5'-triphosphate diphosphohydrolase (EC 3.5.4.25, 3.6.1.-, 3.6.1.19, 3.6.1.23, 3.6.1.55, 3.6.1.56), encoded by VVMO6_00428.
- H2O + L-glutamine zwitterion + 5-phosphoribosyl diphosphate <-> diphosphate(3-) + 5-phosphonato-D-ribosylaminium(1-) + L-glutamate in the intracellular. 5-phosphoribosylamine:diphosphate phospho-alpha-D-ribosyltransferase (glutamate-amidating) (EC 2.4.2.14), encoded by VVMO6_00879 or MetaCyc_GJJH_951_MONOMER.
- H2O + 5'-xanthylate(2-) + ATP + L-glutamine zwitterion <-> 2 H(+) + diphosphate(3-) + GMP(3-) + AMP + L-glutamate in the intracellular. Xanthosine-5'-phosphate:L-glutamine amido-ligase (AMP-forming) (EC 6.3.4.1, 6.3.5.2), encoded by VVMO6_02418 or MetaCyc_GJJH_854_MONOMER or MetaCyc_GJJH_2521_MONOMER.
- H2O + ATP + L-glutamine zwitterion + N(2)-formyl-N(1)-(5-phospho-D-ribosyl)glycinamide(2-) <-> H(+) + 2-(Formamido)-N1-(5-prime-phosphoribosyl)acetamidine + ADP + L-glutamate + phosphate in the intracellular. 5'-Phosphoribosylformylglycinamide:L-glutamine amido-ligase (ADP-forming) (EC 6.3.5.3), encoded by VVMO6_02374 or MetaCyc_GJJH_2477_MONOMER.
- H(+) + ATP + 2-(Formamido)-N1-(5-prime-phosphoribosyl)acetamidine <-> H(+) + 5-amino-1-(5-phosphonato-D-ribosyl)imidazol-3-ium + ADP + phosphate in the intracellular. 2-(Formamido)-N1-(5-phosphoribosyl)acetamidine cyclo-ligase (ADP-forming) (EC 6.3.3.1), encoded by VVMO6_00784 or MetaCyc_GJJH_856_MONOMER.
- 2 H(+) + 5-carboxylatoamino-1-(5-O-phosphonato-D-ribosyl)imidazole(3-) + ADP + phosphate <-> ATP + 5-amino-1-(5-phosphonato-D-ribosyl)imidazol-3-ium + bicarbonate in the intracellular. 5-amino-1-(5-phospho-D-ribosyl)imidazole:carbon-dioxide ligase (ADP-forming) (EC 6.3.4.18), encoded by VVMO6_00043 or MetaCyc_GJJH_43_MONOMER.
- 2 H(+) + 5-amino-1-(5-phosphonato-D-ribosyl)imidazole-4-carboxylate <-> CO(2) + 5-amino-1-(5-phosphonato-D-ribosyl)imidazol-3-ium in the intracellular. 1-(5-phospho-D-ribosyl)-5-amino-4-imidazolecarboxylate carboxy-lyase (EC 4.1.1.21), encoded by MetaCyc_GJJH_43_MONOMER or MetaCyc_GJJH_44_MONOMER.
- 2 H(+) + carbamoyl phosphate(2-) + ADP <-> CO(2) + NH4(+) + ATP in the intracellular. ATP:carbamate phosphotransferase (EC 2.7.2.2), no gene assigned.
- H(+) + H2O + 2'-deoxyadenosine <-> NH4(+) + 2'-deoxyinosine in the intracellular. Deoxyadenosine aminohydrolase (EC 3.5.4.17, 3.5.4.4), encoded by VVMO6_03937 or MetaCyc_GJJH_4072_MONOMER.
- hypoxanthine + 2-deoxy-alpha-D-ribose 1-phosphate(2-) <-> phosphate + 2'-deoxyinosine in the intracellular. Deoxyinosine:orthophosphate ribosyltransferase (EC 2.4.2.1, 2.4.2.4), encoded by VVMO6_00625 or VVMO6_03310.
- H(+) + H2O + adenosine <-> NH4(+) + inosine in the intracellular. Adenosine aminohydrolase (EC 3.5.4.4), encoded by VVMO6_03937 or MetaCyc_GJJH_4072_MONOMER.
- H(+) + IMP(2-) + ADP <-> ATP + inosine in the intracellular. ATP:inosine 5'-phosphotransferase (EC 2.7.1.73), encoded by VVMO6_01868 or VVMO6_03716 or MetaCyc_GJJH_3850_MONOMER or MetaCyc_GJJH_1944_MONOMER.
- inosine + phosphate <-> IMP(2-) + H2O in the intracellular. Inosine 5'-monophosphate phosphohydrolase (EC 3.1.3.1, 3.1.3.31, 3.1.3.5), encoded by VVMO6_00494 or VVMO6_02114 or VVMO6_02288 or VVMO6_03733.
- H(+) + IMP(2-) + L-aspartate(1-) + GTP <-> 2 H(+) + GDP(2-) + N(6)-(1,2-dicarboxylatoethyl)-AMP(4-) + phosphate in the intracellular. IMP:L-aspartate ligase (GDP-forming) (EC 6.3.4.4), encoded by VVMO6_00246 or VVMO6_04138 or MetaCyc_GJJH_4274_MONOMER or MetaCyc_GJJH_278_MONOMER.
- AMP + fumarate(2-) <-> N(6)-(1,2-dicarboxylatoethyl)-AMP(4-) in the intracellular. N6-(1,2-dicarboxyethyl)AMP AMP-lyase (fumarate-forming) (EC 4.3.2.2), encoded by VVMO6_01872 or MetaCyc_GJJH_1948_MONOMER.
- H(+) + GMP(3-) + ATP <-> GDP(2-) + ADP in the intracellular. ATP:GMP phosphotransferase (EC 2.7.4.8), encoded by VVMO6_02844 or MetaCyc_GJJH_2957_MONOMER.
- H(+) + guanosine 3',5'-bis(diphosphate) + H2O <-> diphosphate(3-) + GDP(2-) in the intracellular. guanosine-3',5'-bis(diphosphate) 3'-diphosphohydrolase (EC 3.1.7.2), encoded by VVMO6_02846 or MetaCyc_GJJH_2959_MONOMER.
- A 3'-phosphopolynucleotide + phosphate <-> GDP(2-) + A 3'-phosphopolynucleotide in the intracellular. polyribonucleotide:phosphate guanylyltransferase (EC 2.7.7.8), encoded by VVMO6_00605.
- A 3'-phosphopolynucleotide + phosphate <-> A 3'-phosphopolynucleotide + ADP in the intracellular. polyribonucleotide:phosphate adenylyltransferase (EC 2.7.7.8), encoded by VVMO6_00605.
- ATP + A 3'-phosphopolynucleotide <-> diphosphate(3-) + A 3'-phosphopolynucleotide in the intracellular. ATP:polynucleotide adenylyltransferase (EC 2.7.7.19, 2.7.7.48, 2.7.7.6), encoded by VVMO6_00164 or VVMO6_00165 or VVMO6_02730 or VVMO6_02845.
- A 3'-phosphopolynucleotide + GTP <-> diphosphate(3-) + A 3'-phosphopolynucleotide in the intracellular. GTP:RNA guanylyltransferase (DNA-directed) (EC 2.7.7.48, 2.7.7.6), encoded by VVMO6_00164 or VVMO6_00165 or VVMO6_02730 or VVMO6_02845.
- ATP <-> diphosphate(3-) + 3',5'-cyclic AMP(1-) in the intracellular. ATP diphosphate-lyase (cyclizing; 3',5'-cyclic-AMP-forming) (EC 4.6.1.1), encoded by VVMO6_00099 or MetaCyc_GJJH_110_MONOMER or MetaCyc_GJJH_2726_MONOMER.
- diphosphate(3-) + DNA <-> dATP + DNA in the intracellular. Deoxyadenosine 5'-triphosphate:DNA deoxynucleotidyltransferase (DNA-directed) (EC 2.7.7.7), encoded by VVMO6_00188 or VVMO6_00404 or VVMO6_00614 or VVMO6_00761 or VVMO6_00772 or VVMO6_00886 or VVMO6_01118 or VVMO6_01585 or VVMO6_01936 or VVMO6_02309 or VVMO6_02895 or VVMO6_02969 or VVMO6_04309 or VVMO6_04396.
- thioredoxin + ATP <-> thioredoxin disulfide + H2O + dATP in the intracellular. 2'-Deoxyadenosine 5'-triphosphate:oxydized-thioredoxin 2'-oxidoreductase (EC 1.17.4.2), encoded by VVMO6_03816.
- ATP + dADP <-> dATP + ADP in the intracellular. ATP:dADP phosphotransferase (EC 2.7.4.6), encoded by VVMO6_02431 or VVMO6_01929 or VVMO6_02638 or VVMO6_03706 or MetaCyc_GJJH_2534_MONOMER.
- pyruvate + dATP <-> H(+) + dADP + phosphoenolpyruvate in the intracellular. dATP:pyruvate 2-O-phosphotransferase (EC 2.7.1.40), encoded by VVMO6_01929 or VVMO6_02638 or VVMO6_03706 or VVMO6_02431.
- thioredoxin + ADP <-> thioredoxin disulfide + H2O + dADP in the intracellular. 2'-Deoxyadenosine 5'-diphosphate:oxidized-thioredoxin 2'-oxidoreductase (EC 1.17.4.1), encoded by VVMO6_01974 or VVMO6_01975 or MetaCyc_GJJH_2050_MONOMER or MetaCyc_GJJH_2051_MONOMER.
- dADP + ADP <-> ATP + dAMP in the intracellular. ATP:dAMP phosphotransferase (EC 2.7.4.11, 2.7.4.3), encoded by VVMO6_02224.
- H2O + dAMP <-> 2'-deoxyadenosine + phosphate in the intracellular. 2'-Deoxyadenosine 5'-monophosphate phosphohydrolase (EC 3.1.3.5), encoded by VVMO6_00494 or VVMO6_02114 or VVMO6_02288 or VVMO6_03733.
- adenine + 2-deoxy-alpha-D-ribose 1-phosphate(2-) <-> 2'-deoxyadenosine + phosphate in the intracellular. Deoxyadenosine:orthophosphate ribosyltransferase (EC 2.4.2.1, 2.4.2.4), encoded by VVMO6_00625 or VVMO6_03310.
- H(+) + dAMP + ADP <-> ATP + 2'-deoxyadenosine in the intracellular. ATP:deoxyadenosine 5'-phosphotransferase (EC 2.7.1.74, 2.7.1.76), encoded by VVMO6_00494 or VVMO6_02114 or VVMO6_02288 or VVMO6_03733.
- thioredoxin + GTP <-> thioredoxin disulfide + H2O + dGTP(3-) in the intracellular. 2'-Deoxyguanosine 5'-triphosphate:oxydized-thioredoxin 2'-oxidoreductase (EC 1.17.4.2), encoded by VVMO6_03816.
- H(+) + ATP + dGDP <-> dGTP(3-) + ADP in the intracellular. ATP:dGDP phosphotransferase (EC 2.7.4.6), encoded by VVMO6_02431 or VVMO6_01929 or VVMO6_02638 or VVMO6_03706 or MetaCyc_GJJH_2534_MONOMER.
- diphosphate(3-) + DNA <-> dGTP(3-) + DNA in the intracellular. Deoxyguanosine 5'-triphosphate:DNA deoxynucleotidyltransferase (DNA-directed) (EC 2.7.7.7), encoded by VVMO6_00188 or VVMO6_00404 or VVMO6_00614 or VVMO6_00761 or VVMO6_00772 or VVMO6_00886 or VVMO6_01118 or VVMO6_01585 or VVMO6_01936 or VVMO6_02309 or VVMO6_02895 or VVMO6_02969 or VVMO6_04309 or VVMO6_04396.
- pyruvate + dGTP(3-) <-> H(+) + dGDP + phosphoenolpyruvate in the intracellular. dGTP:pyruvate 2-O-phosphotransferase (EC 2.7.1.40), encoded by VVMO6_01929 or VVMO6_02638 or VVMO6_03706 or VVMO6_02431.
- adenine + 5-phosphoribosyl diphosphate <-> diphosphate(3-) + AMP in the intracellular. AMP:diphosphate phospho-D-ribosyltransferase (EC 2.4.2.7, 2.4.2.8), encoded by VVMO6_00885 or MetaCyc_GJJH_957_MONOMER.
- 2 H(+) + diphosphate(3-) + GMP(3-) + AMP <-> NH4(+) + 5'-xanthylate(2-) + ATP in the intracellular. Xanthosine-5'-phosphate:ammonia ligase (AMP-forming) (EC 6.3.4.1, 6.3.5.2), encoded by VVMO6_02418 or MetaCyc_GJJH_2521_MONOMER.
- 2 H(+) + GMP(3-) + NADPH <-> IMP(2-) + NH4(+) + NADP(+) in the intracellular. inosine-5'-phosphate:NADP+ oxidoreductase (aminating) (EC 1.6.6.8, 1.7.1.7), encoded by VVMO6_04085 or MetaCyc_GJJH_4221_MONOMER.
- H(+) + NADH(2-) + 5'-xanthylate(2-) <-> IMP(2-) + H2O + NAD(+) in the intracellular. IMP:NAD+ oxidoreductase (EC 1.1.1.205), encoded by VVMO6_02419 or MetaCyc_GJJH_1009_MONOMER or MetaCyc_GJJH_2522_MONOMER.
- hypoxanthine + 5-phosphoribosyl diphosphate <-> diphosphate(3-) + IMP(2-) in the intracellular. IMP:diphosphate phospho-D-ribosyltransferase (EC 2.4.2.8), encoded by VVMO6_00536 or MetaCyc_GJJH_606_MONOMER.
- H2O + ITP(3-) <-> H(+) + diphosphate(3-) + IMP(2-) in the intracellular. Inosine 5'-triphosphate pyrophosphohydrolase (EC 3.6.1.-, 3.6.1.19, 3.6.1.8), encoded by VVMO6_00486 or VVMO6_00428.
- IMP(2-) + H2O <-> 5-formamido-1-(5-phospho-D-ribosyl)imidazole-4-carboxamide(2-) in the intracellular. IMP 1,2-hydrolase (decyclizing) (EC 2.1.2.3, 3.5.4.10), encoded by VVMO6_00178 or MetaCyc_GJJH_199_MONOMER.
- 10-formyltetrahydrofolate(2-) + 5-amino-1-(5-phospho-D-ribosyl)imidazole-4-carboxamide(2-) <-> 5-formamido-1-(5-phospho-D-ribosyl)imidazole-4-carboxamide(2-) + (6S)-5,6,7,8-tetrahydrofolate in the intracellular. 10-Formyltetrahydrofolate:5'-phosphoribosyl-5-amino-4-imidazolecarboxamide formyltransferase (EC 2.1.2.3), encoded by VVMO6_00178 or VVMO6_00783 or VVMO6_01258 or VVMO6_03715 or MetaCyc_GJJH_199_MONOMER.
- ATP + 5-amino-1-(5-phospho-D-ribosyl)imidazole-4-carboxamide(2-) + formate <-> 5-formamido-1-(5-phospho-D-ribosyl)imidazole-4-carboxamide(2-) + ADP + phosphate in the intracellular. 5-formaminoimidazole-4-carboxamide-1-beta-D-ribofuranosyl 5'-monophosphate synthetase (EC 6.3.4.-), encoded by VVMO6_00178.
- H(+) + N(2)-formyl-N(1)-(5-phospho-D-ribosyl)glycinamide(2-) + (6S)-5,6,7,8-tetrahydrofolate <-> 10-formyltetrahydrofolate(2-) + N(1)-(5-phospho-D-ribosyl)glycinamide(1-) in the intracellular. 10-Formyltetrahydrofolate:5'-phosphoribosylglycinamide formyltransferase (EC 2.1.2.2), encoded by VVMO6_00783 or VVMO6_01258 or VVMO6_00178 or VVMO6_03715 or MetaCyc_GJJH_855_MONOMER.
- H(+) + N(1)-(5-phospho-D-ribosyl)glycinamide(1-) + ADP + phosphate <-> glycine + ATP + 5-phosphonato-D-ribosylaminium(1-) in the intracellular. 5-Phospho-D-ribosylamine:glycine ligase (ADP-forming) (EC 6.3.4.13), encoded by VVMO6_00177 or MetaCyc_GJJH_198_MONOMER.
- hypoxanthine + D-ribose 5-phosphate <-> IMP(2-) + H2O in the intracellular. 5'-Inosinate phosphoribohydrolase (EC 3.2.2.12), encoded by VVMO6_00536.
- 9H-xanthine + 5-phosphoribosyl diphosphate <-> diphosphate(3-) + 5'-xanthylate(2-) in the intracellular. XMP:pyrophosphate phosphoribosyltransferase (EC 2.4.2.22, 2.4.2.8), encoded by VVMO6_00536 or VVMO6_02366 or MetaCyc_GJJH_2469_MONOMER.
- guanine + 5-phosphoribosyl diphosphate <-> diphosphate(3-) + GMP(3-) in the intracellular. GMP:diphosphate 5-phospho-alpha-D-ribosyltransferase (EC 2.4.2.22, 2.4.2.7, 2.4.2.8), encoded by VVMO6_00536 or VVMO6_02366 or VVMO6_00885 or MetaCyc_GJJH_606_MONOMER.
- guanosine + phosphate <-> GMP(3-) + H2O in the intracellular. Guanosine 5'-monophosphate phosphohydrolase (EC 3.1.3.1, 3.1.3.2, 3.1.3.25, 3.1.3.31, 3.1.3.5, 3.1.3.6, 3.6.1.11), encoded by VVMO6_00494 or VVMO6_02114 or VVMO6_02288 or VVMO6_03733.
- H(+) + GMP(3-) + ADP <-> ATP + guanosine in the intracellular. ATP:guanosine 5'-phosphotransferase (EC 2.7.1.73), encoded by VVMO6_01868 or VVMO6_03716 or MetaCyc_GJJH_3850_MONOMER or MetaCyc_GJJH_1944_MONOMER.
- guanine + alpha-D-ribose 1-phosphate(2-) <-> guanosine + phosphate in the intracellular. guanosine:phosphate alpha-D-ribosyltransferase (EC 2.4.2.1, 2.4.2.15), encoded by VVMO6_00625 or VVMO6_03310 or MetaCyc_GJJH_3289_MONOMER or MetaCyc_GJJH_3297_MONOMER or MetaCyc_GJJH_3441_MONOMER or MetaCyc_GJJH_697_MONOMER.
- H2O + GTP <-> H(+) + diphosphate(3-) + GMP(3-) in the intracellular. GTP diphosphohydrolase (diphosphate-forming) (EC 3.5.4.25, 3.6.1.19, 3.6.1.55, 3.6.1.8, 3.6.1.9), encoded by VVMO6_00486 or VVMO6_00428.
- 2 H(+) + GMP(3-) + GTP <-> P(1),P(4)-bis(5'-guanosyl) tetraphosphate(4-) + H2O in the intracellular. P1,P4-bis(5'-guanosyl)-tetraphosphate guanylylhydrolase (EC 3.6.1.17), encoded by MetaCyc_GJJH_1014_MONOMER.
- H(+) + ATP + sulfate <-> diphosphate(3-) + adenosine 5'-phosphosulfate in the intracellular. ATP:sulfate adenylyltransferase (EC 2.7.7.4), encoded by VVMO6_02719 or VVMO6_02720 or MetaCyc_GJJH_2832_MONOMER or MetaCyc_GJJH_2833_MONOMER.
- H(+) + 3'-phosphoadenosine-5'-phosphosulfate + ADP <-> adenosine 5'-phosphosulfate + ATP in the intracellular. ATP:adenylylsulfate 3'-phosphotransferase (EC 2.7.1.25), encoded by VVMO6_02717 or VVMO6_02860 or MetaCyc_GJJH_2830_MONOMER.
- H(+) + diphosphate(3-) + 5'-xanthylate(2-) <-> XTP(3-) + H2O in the intracellular. XTP pyrophosphohydrolase (EC 3.6.1.-, 3.6.1.19), encoded by VVMO6_00428.
- H2O + ATP <-> H(+) + diphosphate(3-) + AMP in the intracellular. ATP diphosphohydrolase (diphosphate-forming) (EC 3.6.1.8, 6.5.1.1, 6.5.1.3), encoded by VVMO6_00486.
- dITP + H2O <-> H(+) + diphosphate(3-) + dIMP in the intracellular. 2'-Deoxyinosine-5'-triphosphate pyrophosphohydrolase (EC 3.6.1.-, 3.6.1.19), encoded by VVMO6_00428.
- diphosphate(3-) + 3',5'-cyclic GMP(1-) <-> GTP in the intracellular. GTP diphosphate-lyase (cyclizing; 3',5'-cyclic-GMP-forming) (EC 4.6.1.1, 4.6.1.2), encoded by VVMO6_00099 or MetaCyc_GJJH_1210_MONOMER.
- 5-phosphoribosyl diphosphate + 5-amino-4-imidazolecarboxyamide <-> diphosphate(3-) + 5-amino-1-(5-phospho-D-ribosyl)imidazole-4-carboxamide(2-) in the intracellular. 1-(5'-Phosphoribosyl)-5-amino-4-imidazolecarboxamide:pyrophosphate phosphoribosyltransferase (EC 2.4.2.7), encoded by VVMO6_00885.
- (2S)-2-[5-amino-1-(5-O-phosphonato-beta-D-ribosyl)imidazole-4-carboxamido]succinate <-> 5-amino-1-(5-phospho-D-ribosyl)imidazole-4-carboxamide(2-) + fumarate(2-) in the intracellular. 1-(5'-Phosphoribosyl)-5-amino-4-(N-succinocarboxamide)-imidazole AMP-lyase (EC 4.3.2.2), encoded by VVMO6_01872 or MetaCyc_GJJH_1948_MONOMER.
- H2O + 5'-xanthylate(2-) <-> xanthosine + phosphate in the intracellular. Xanthosine 5'-phosphate phosphohydrolase (EC 3.1.3.5), encoded by VVMO6_00494 or VVMO6_02114 or VVMO6_02288 or VVMO6_03733.
- 9H-xanthine + alpha-D-ribose 1-phosphate(2-) <-> xanthosine + phosphate in the intracellular. Xanthosine:orthophosphate ribosyltransferase (EC 2.4.2.-, 2.4.2.1), encoded by VVMO6_00625 or VVMO6_03310 or VVMO6_03164 or MetaCyc_GJJH_3289_MONOMER or MetaCyc_GJJH_3297_MONOMER or MetaCyc_GJJH_3441_MONOMER or MetaCyc_GJJH_697_MONOMER.
- H(+) + GTP + ADP <-> ATP + GDP(2-) in the intracellular. ATP:GDP phosphotransferase (EC 2.7.4.6, 2.7.4.8), encoded by VVMO6_02431 or VVMO6_01929 or VVMO6_02638 or VVMO6_03706 or MetaCyc_GJJH_2534_MONOMER.
- H(+) + H2O + GTP <-> H(+) + GDP(2-) + phosphate in the intracellular. GTP phosphohydrolase (EC 3.6.1.15, 3.6.1.3, 3.6.1.5, 3.6.5.-, 3.6.5.1, 3.6.5.2, 3.6.5.3, 3.6.5.4, 3.6.5.5, 3.6.5.6, 3.6.5.n1), encoded by MetaCyc_GJJH_3436_MONOMER or MetaCyc_GJJH_3437_MONOMER or MetaCyc_GJJH_3616_MONOMER.
- hypoxanthine + alpha-D-ribose 1-phosphate(2-) <-> inosine + phosphate in the intracellular. inosine:phosphate alpha-D-ribosyltransferase (EC 2.4.2.1, 2.4.2.15, 2.4.2.44), encoded by VVMO6_00625 or VVMO6_03310.
- H(+) + AMP + 5-phosphoribosyl diphosphate <-> ATP + D-ribose 5-phosphate in the intracellular. ATP:D-ribose-5-phosphate diphosphotransferase (EC 2.7.6.1), encoded by VVMO6_02297 or MetaCyc_GJJH_2385_MONOMER.
- alpha-D-ribose 1-phosphate(2-) <-> D-ribose 5-phosphate in the intracellular. D-Ribose 1,5-phosphomutase (EC 5.4.2.2, 5.4.2.7), encoded by VVMO6_00624 or VVMO6_02207 or MetaCyc_GJJH_696_MONOMER.
- H2O + ADP-D-ribose <-> 2 H(+) + AMP + D-ribose 5-phosphate in the intracellular. ADP-ribose ribophosphohydrolase (EC 3.6.1.-, 3.6.1.13, 3.6.1.21, 3.6.1.53), encoded by VVMO6_02607 or VVMO6_03504 or VVMO6_02859 or MetaCyc_GJJH_2718_MONOMER or MetaCyc_GJJH_3636_MONOMER or MetaCyc_GJJH_2719_MONOMER.
- H(+) + (2S)-2-[5-amino-1-(5-O-phosphonato-beta-D-ribosyl)imidazole-4-carboxamido]succinate + ADP + phosphate <-> ATP + L-aspartate(1-) + 5-amino-1-(5-phosphonato-D-ribosyl)imidazole-4-carboxylate in the intracellular. 1-(5-Phosphoribosyl)-5-amino-4-carboxyimidazole:L-aspartate ligase (ADP-forming) (EC 6.3.2.6), encoded by VVMO6_01750 or MetaCyc_GJJH_1826_MONOMER.
- 5-amino-1-(5-phosphonato-D-ribosyl)imidazole-4-carboxylate <-> 5-carboxylatoamino-1-(5-O-phosphonato-D-ribosyl)imidazole(3-) in the intracellular. 5-carboxyamino-1-(5-phospho-D-ribosyl)imidazole carboxymutase (EC 5.4.99.18), encoded by VVMO6_00044 or MetaCyc_GJJH_44_MONOMER.
- ATP + ADP <-> ATP + ADP in the intracellular. ATP:ADP phosphatransferase (EC 2.4.2.12, 2.7.4.6, 3.6.4.10), encoded by VVMO6_02431 or VVMO6_01929 or VVMO6_02638 or VVMO6_03706.
- AMP + ATP <-> 2 ADP in the intracellular. ATP:AMP phosphotransferase (EC 2.7.4.3), encoded by VVMO6_02224 or MetaCyc_GJJH_1419_MONOMER or MetaCyc_GJJH_2310_MONOMER.
- H(+) + ATP + IDP <-> ITP(3-) + ADP in the intracellular. ATP:IDP phosphotransferase (EC 2.7.4.6), encoded by VVMO6_02431.
- 2 H(+) + guanosine 3',5'-bis(diphosphate) + phosphate <-> H(+) + guanosine 3'-diphosphate 5'-triphosphate + H2O in the intracellular. guanosine 3'-diphosphate 5'-triphosphate 5'-phosphohydrolase (EC 3.6.1.11, 3.6.1.40), encoded by VVMO6_02468 or VVMO6_02919 or MetaCyc_GJJH_3038_MONOMER.
- H(+) + AMP + guanosine 3'-diphosphate 5'-triphosphate <-> ATP + GTP in the intracellular. ATP:GTP 3'-diphosphotransferase (EC 2.7.6.5), encoded by VVMO6_00485 or MetaCyc_GJJH_547_MONOMER or MetaCyc_GJJH_2959_MONOMER.
- 2 H(+) + 2 ADP <-> P(1),P(4)-bis(5'-adenosyl) tetraphosphate(4-) + H2O in the intracellular. P1,P4-bis(5'-adenosyl)-tetraphosphate nucleotidebisphosphohydrolase (EC 3.6.1.41), encoded by VVMO6_02661 or MetaCyc_GJJH_3622_MONOMER or MetaCyc_GJJH_4413_MONOMER or MetaCyc_GJJH_2774_MONOMER.
- H2O + 2',3'-cyclic GMP <-> H(+) + 3'-GMP in the intracellular. 2',3'-Cyclic GMP 3'-nucleotidohydrolase (EC 3.1.4.16), encoded by VVMO6_01725 or VVMO6_02722.
- H2O + 2',3'-cyclic AMP <-> H(+) + 3'-AMP in the intracellular. 2',3'-Cyclic AMP 3'-nucleotidohydrolase (EC 3.1.4.16), encoded by VVMO6_01725 or VVMO6_02722.
- H2O + ATP <-> H(+) + ADP + phosphate in the intracellular. ATP phosphohydrolase (EC 3.6.3.6), encoded by VVMO6_00486 or MetaCyc_GJJH_3231_MONOMER or MetaCyc_GJJH_3249_MONOMER or MetaCyc_GJJH_3386_MONOMER or MetaCyc_GJJH_155_MONOMER or MetaCyc_GJJH_269_MONOMER or MetaCyc_GJJH_2710_MONOMER or MetaCyc_GJJH_2994_MONOMER or MetaCyc_GJJH_490_MONOMER or MetaCyc_GJJH_3752_MONOMER.
- dIDP + ATP <-> dITP + ADP in the intracellular. ATP:dIDP phosphotransferase (EC 2.7.4.6), encoded by VVMO6_02431.
- H(+) + AMP + ADP <-> adenosine + ATP in the intracellular. ATP:adenosine 5'-phosphotransferase (EC 2.7.1.20, 2.7.1.74), encoded by VVMO6_00494 or VVMO6_02114 or VVMO6_02288 or VVMO6_03733.
- adenosine + phosphate <-> AMP + H2O in the intracellular. Adenosine 5'-monophosphate phosphohydrolase (EC 3.1.3.1, 3.1.3.2, 3.1.3.31, 3.1.3.5, 3.1.3.6, 3.6.1.11, 3.6.1.5, 3.6.1.9), encoded by VVMO6_00494 or VVMO6_02114 or VVMO6_02288 or VVMO6_03733.
- adenosine + phosphate <-> adenine + alpha-D-ribose 1-phosphate(2-) in the intracellular. Adenosine:phosphate alpha-D-ribosyltransferase (EC 2.4.2.1, 2.4.2.28), encoded by VVMO6_00625 or VVMO6_03310.
- H2O + adenosine <-> adenine + beta-D-ribose in the intracellular. Adenosine ribohydrolase (EC 3.2.2.1, 3.2.2.7, 3.2.2.8), encoded by VVMO6_00625 or VVMO6_03310.

Genes: VVMO6_01929, VVMO6_02638, VVMO6_03706, VVMO6_02431, VVMO6_03459, MetaCyc_GJJH_3840_MONOMER, MetaCyc_GJJH_2005_MONOMER, MetaCyc_GJJH_2751_MONOMER, VVMO6_02297, MetaCyc_GJJH_2385_MONOMER, VVMO6_00624, VVMO6_02207, MetaCyc_GJJH_696_MONOMER, VVMO6_01974, VVMO6_01975, VVMO6_00879, MetaCyc_GJJH_951_MONOMER, VVMO6_00177, MetaCyc_GJJH_198_MONOMER, VVMO6_00783, VVMO6_01258, VVMO6_00178, VVMO6_03715, MetaCyc_GJJH_855_MONOMER, VVMO6_00784, MetaCyc_GJJH_856_MONOMER, MetaCyc_GJJH_199_MONOMER, VVMO6_01872, MetaCyc_GJJH_1948_MONOMER, VVMO6_01750, MetaCyc_GJJH_1826_MONOMER, VVMO6_00605, VVMO6_00099, MetaCyc_GJJH_110_MONOMER, MetaCyc_GJJH_2726_MONOMER, VVMO6_00164, VVMO6_00165, VVMO6_02730, VVMO6_02845, VVMO6_03816, VVMO6_00188, VVMO6_00404, VVMO6_00614, VVMO6_00761, VVMO6_00772, VVMO6_00886, VVMO6_01118, VVMO6_01585, VVMO6_01936, VVMO6_02309, VVMO6_02895, VVMO6_02969, VVMO6_04309, VVMO6_04396, MetaCyc_GJJH_2534_MONOMER, MetaCyc_GJJH_2050_MONOMER, MetaCyc_GJJH_2051_MONOMER, VVMO6_02224, MetaCyc_GJJH_1419_MONOMER, MetaCyc_GJJH_2310_MONOMER, VVMO6_00246, VVMO6_04138, MetaCyc_GJJH_4274_MONOMER, MetaCyc_GJJH_278_MONOMER, VVMO6_00494, VVMO6_02114, VVMO6_02288, VVMO6_03733, VVMO6_00885, MetaCyc_GJJH_957_MONOMER, VVMO6_03937, MetaCyc_GJJH_4072_MONOMER, VVMO6_00625, VVMO6_03310, VVMO6_03164, MetaCyc_GJJH_3289_MONOMER, MetaCyc_GJJH_3297_MONOMER, MetaCyc_GJJH_3441_MONOMER, MetaCyc_GJJH_697_MONOMER, VVMO6_01868, VVMO6_03716, MetaCyc_GJJH_3850_MONOMER, MetaCyc_GJJH_1944_MONOMER, VVMO6_04085, MetaCyc_GJJH_4221_MONOMER, VVMO6_02419, MetaCyc_GJJH_1009_MONOMER, MetaCyc_GJJH_2522_MONOMER, VVMO6_02418, MetaCyc_GJJH_2521_MONOMER, MetaCyc_GJJH_854_MONOMER, VVMO6_00536, MetaCyc_GJJH_606_MONOMER, VVMO6_02366, MetaCyc_GJJH_2469_MONOMER, VVMO6_02844, MetaCyc_GJJH_2957_MONOMER, VVMO6_02846, MetaCyc_GJJH_2959_MONOMER, VVMO6_02468, VVMO6_02919, MetaCyc_GJJH_3038_MONOMER, VVMO6_00485, MetaCyc_GJJH_547_MONOMER, VVMO6_02661, MetaCyc_GJJH_3622_MONOMER, MetaCyc_GJJH_4413_MONOMER, MetaCyc_GJJH_2774_MONOMER, VVMO6_02719, VVMO6_02720, MetaCyc_GJJH_2832_MONOMER, MetaCyc_GJJH_2833_MONOMER, VVMO6_02717, VVMO6_02860, MetaCyc_GJJH_2830_MONOMER, VVMO6_02374, MetaCyc_GJJH_2477_MONOMER, VVMO6_00486, VVMO6_00428, VVMO6_01725, VVMO6_02722, VVMO6_00921, VVMO6_02115, MetaCyc_GJJH_994_MONOMER, MetaCyc_GJJH_2200_MONOMER, MetaCyc_GJJH_3231_MONOMER, MetaCyc_GJJH_3249_MONOMER, MetaCyc_GJJH_3386_MONOMER, MetaCyc_GJJH_155_MONOMER, MetaCyc_GJJH_269_MONOMER, MetaCyc_GJJH_2710_MONOMER, MetaCyc_GJJH_2994_MONOMER, MetaCyc_GJJH_490_MONOMER, MetaCyc_GJJH_3752_MONOMER, VVMO6_02607, VVMO6_03504, VVMO6_02859, MetaCyc_GJJH_2718_MONOMER, MetaCyc_GJJH_3636_MONOMER, MetaCyc_GJJH_2719_MONOMER, MetaCyc_GJJH_1210_MONOMER, VVMO6_00043, MetaCyc_GJJH_43_MONOMER, VVMO6_00044, MetaCyc_GJJH_44_MONOMER, MetaCyc_GJJH_1014_MONOMER, MetaCyc_GJJH_3436_MONOMER, MetaCyc_GJJH_3437_MONOMER, MetaCyc_GJJH_3616_MONOMER